Pathway: Biosynthesis of cofactors - Rhodoferax sp. WC2427 (part 1 of 2)
KEGG pathway rhof01240
Organism: Rhodoferax sp. WC2427 (Prokaryotes > Bacteria > Betaproteobacteria > Rhodoferax)
The steps and any description are KEGG's general ones. This genome's genes are matched to them by orthology.
Class: Pathway map

## Heme biosynthesis, plants and bacteria, glutamate => heme (module M00121, complete in this genome)
1) L-Glutamate => L-Glutamyl-tRNA(Glu). tRNA(Glu) + L-Glutamate + ATP <=> L-Glutamyl-tRNA(Glu) + Diphosphate + AMP (R05578, EC 6.1.1.17). Catalysed by glutamyl-tRNA synthetase: gltX (AB3G31_04065).
2) L-Glutamyl-tRNA(Glu) => (S)-4-Amino-5-oxopentanoate. L-Glutamyl-tRNA(Glu) + NADPH + H+ <=> (S)-4-Amino-5-oxopentanoate + tRNA(Glu) + NADP+ (R04109, EC 1.2.1.70). Catalysed by glutamyl-tRNA reductase: hemA (AB3G31_17370).
3) (S)-4-Amino-5-oxopentanoate => 5-Aminolevulinate. 5-Aminolevulinate <=> (S)-4-Amino-5-oxopentanoate (R02272, EC 5.4.3.8). Catalysed by glutamate-1-semialdehyde 2,1-aminomutase: AB3G31_13530, hemL (AB3G31_18320).
4) 5-Aminolevulinate => Porphobilinogen. 2 5-Aminolevulinate <=> Porphobilinogen + 2 H2O (R00036, EC 4.2.1.24). Catalysed by porphobilinogen synthase: hemB (AB3G31_01145).
5) Porphobilinogen => Hydroxymethylbilane. 4 Porphobilinogen + H2O <=> Hydroxymethylbilane + 4 Ammonia (R00084, EC 2.5.1.61). Catalysed by hydroxymethylbilane synthase: hemC (AB3G31_04380).
6) Hydroxymethylbilane => Uroporphyrinogen III. Hydroxymethylbilane <=> Uroporphyrinogen III + H2O (R03165, EC 4.2.1.75). Catalysed by uroporphyrinogen-III synthase: AB3G31_04375.
7) Uroporphyrinogen III => Coproporphyrinogen III. Uroporphyrinogen III <=> Coproporphyrinogen III + 4 CO2 (R03197, EC 4.1.1.37). Catalysed by uroporphyrinogen decarboxylase: hemE (AB3G31_02940).
8) Coproporphyrinogen III => Protoporphyrinogen IX. Coproporphyrinogen III + Oxygen <=> Protoporphyrinogen IX + 2 CO2 + 2 H2O (R03220, EC 1.3.3.3). Catalysed by coproporphyrinogen III oxidase: hemF (AB3G31_10855). Alternatively: Coproporphyrinogen III + 2 S-Adenosyl-L-methionine <=> Protoporphyrinogen IX + 2 CO2 + 2 L-Methionine + 2 5'-Deoxyadenosine (R06895, EC 1.3.98.3). Catalysed by oxygen-independent coproporphyrinogen III oxidase: hemN (AB3G31_02185).
9) Protoporphyrinogen IX => Protoporphyrin. Protoporphyrinogen IX + 3 Acceptor <=> Protoporphyrin + 3 Reduced acceptor (R12605, EC 1.3.99.-). Catalysed by protoporphyrinogen IX oxidase: AB3G31_01150.
10) Protoporphyrin => Heme. Protoporphyrin + Fe2+ <=> Heme + 2 H+ (R00310, EC 4.98.1.1). Catalysed by protoporphyrin/coproporphyrin ferrochelatase: hemH (AB3G31_07210).

## Cobalamin biosynthesis, cobyrinate a,c-diamide => cobalamin (module M00122, complete in this genome)
1) Cob(II)yrinate a,c diamide => Adenosyl cobyrinate a,c diamide. 2 ATP + 2 Cob(II)yrinate a,c diamide + [Reduced NADPH---hemoprotein reductase] <=> 2 Triphosphate + 2 Adenosyl cobyrinate a,c diamide + [Oxidized NADPH---hemoprotein reductase] (R12184, EC 2.5.1.17). Catalysed by cob(I)alamin adenosyltransferase: AB3G31_00640; cob(I)alamin adenosyltransferase: cobO (AB3G31_14200).
2) Adenosyl cobyrinate a,c diamide => Adenosyl cobyrinate hexaamide. Adenosyl cobyrinate a,c diamide + 4 L-Glutamine + 4 ATP + 4 H2O <=> Adenosyl cobyrinate hexaamide + 4 L-Glutamate + 4 Orthophosphate + 4 ADP (R05225, EC 6.3.5.10). Catalysed by adenosylcobyric acid synthase: AB3G31_13990.
3) Adenosyl cobyrinate hexaamide => Adenosyl cobinamide. ATP + Adenosyl cobyrinate hexaamide + (R)-1-Aminopropan-2-ol <=> ADP + Orthophosphate + Adenosyl cobinamide (R07302, EC 6.3.1.10). Catalysed by adenosylcobinamide-phosphate synthase: AB3G31_07515, cbiB (AB3G31_14185).
4) Adenosyl cobinamide => Adenosyl cobinamide phosphate. Adenosyl cobinamide + ATP <=> Adenosyl cobinamide phosphate + ADP (R05221, EC 2.7.1.156). Catalysed by adenosylcobinamide kinase / adenosylcobinamide-phosphate guanylyltransferase: AB3G31_14220. Alternatively: Adenosyl cobinamide + GTP <=> Adenosyl cobinamide phosphate + GDP (R06558, EC 2.7.1.156). Catalysed by adenosylcobinamide kinase / adenosylcobinamide-phosphate guanylyltransferase: AB3G31_14220.
  Alternative to steps 3-4: Adenosyl cobyrinate hexaamide => Adenosyl cobinamide phosphate. Adenosyl cobyrinate hexaamide + D-1-Aminopropan-2-ol O-phosphate + ATP <=> Adenosyl cobinamide phosphate + ADP + Orthophosphate (R06529, EC 6.3.1.10). Catalysed by adenosylcobinamide-phosphate synthase: AB3G31_07515, cbiB.
5) Adenosyl cobinamide phosphate => Adenosine-GDP-cobinamide. Adenosyl cobinamide phosphate + GTP <=> Adenosine-GDP-cobinamide + Diphosphate (R05222, EC 2.7.7.62). Catalysed by adenosylcobinamide kinase / adenosylcobinamide-phosphate guanylyltransferase: AB3G31_14220.
6) New starting compound: Dimethylbenzimidazole => N1-(5-Phospho-alpha-D-ribosyl)-5,6-dimethylbenzimidazole. Nicotinate D-ribonucleotide + Dimethylbenzimidazole <=> Nicotinate + N1-(5-Phospho-alpha-D-ribosyl)-5,6-dimethylbenzimidazole + H+ (R04148, EC 2.4.2.21). Catalysed by nicotinate-nucleotide--dimethylbenzimidazole phosphoribosyltransferase: cobT (AB3G31_13955).
7) N1-(5-Phospho-alpha-D-ribosyl)-5,6-dimethylbenzimidazole => alpha-Ribazole. N1-(5-Phospho-alpha-D-ribosyl)-5,6-dimethylbenzimidazole + H2O <=> alpha-Ribazole + Orthophosphate (R04594, EC 3.1.3.73). Catalysed by alpha-ribazole phosphatase: AB3G31_17695.
8) Adenosine-GDP-cobinamide + alpha-Ribazole => Cobamide coenzyme. Cobamide coenzyme + GMP <=> Adenosine-GDP-cobinamide + alpha-Ribazole (R05223, EC 2.7.8.26). Catalysed by adenosylcobinamide-GDP ribazoletransferase: AB3G31_17690.

## Riboflavin biosynthesis, plants and bacteria, GTP => riboflavin/FMN/FAD (module M00125, complete in this genome)
1) GTP => 2,5-Diamino-6-(5-phospho-D-ribosylamino)pyrimidin-4(3H)-one. GTP + 4 H2O <=> Formate + 2,5-Diamino-6-(5-phospho-D-ribosylamino)pyrimidin-4(3H)-one + 2 Orthophosphate (R00425, EC 3.5.4.25). Catalysed by 3,4-dihydroxy 2-butanone 4-phosphate synthase / GTP cyclohydrolase II: ribBA (AB3G31_16485).
2) 2,5-Diamino-6-(5-phospho-D-ribosylamino)pyrimidin-4(3H)-one => 5-Amino-6-(5'-phosphoribosylamino)uracil. 2,5-Diamino-6-(5-phospho-D-ribosylamino)pyrimidin-4(3H)-one + H2O <=> 5-Amino-6-(5'-phosphoribosylamino)uracil + Ammonia (R03459, EC 3.5.4.26). Catalysed by diaminohydroxyphosphoribosylaminopyrimidine deaminase / 5-amino-6-(5-phosphoribosylamino)uracil reductase: ribD (AB3G31_16480).
3) 5-Amino-6-(5'-phosphoribosylamino)uracil => 5-Amino-6-(5'-phospho-D-ribitylamino)uracil. 5-Amino-6-(5'-phospho-D-ribitylamino)uracil + NADP+ <=> 5-Amino-6-(5'-phosphoribosylamino)uracil + NADPH + H+ (R03458, EC 1.1.1.193). Catalysed by diaminohydroxyphosphoribosylaminopyrimidine deaminase / 5-amino-6-(5-phosphoribosylamino)uracil reductase: ribD.
4) 5-Amino-6-(5'-phospho-D-ribitylamino)uracil => 5-Amino-6-(1-D-ribitylamino)uracil. 5-Amino-6-(5'-phospho-D-ribitylamino)uracil + H2O <=> 5-Amino-6-(1-D-ribitylamino)uracil + Orthophosphate (R07280, EC 3.1.3.104). Catalysed by FMN hydrolase / 5-amino-6-(5-phospho-D-ribitylamino)uracil phosphatase: AB3G31_07215.
5) New starting compound: D-Ribulose 5-phosphate => L-3,4-Dihydroxybutan-2-one 4-phosphate. D-Ribulose 5-phosphate <=> L-3,4-Dihydroxybutan-2-one 4-phosphate + Formate (R07281, EC 4.1.99.12). Catalysed by 3,4-dihydroxy 2-butanone 4-phosphate synthase / GTP cyclohydrolase II: ribBA.
6) 5-Amino-6-(1-D-ribitylamino)uracil + L-3,4-Dihydroxybutan-2-one 4-phosphate => 6,7-Dimethyl-8-(D-ribityl)lumazine. 5-Amino-6-(1-D-ribitylamino)uracil + L-3,4-Dihydroxybutan-2-one 4-phosphate <=> 6,7-Dimethyl-8-(D-ribityl)lumazine + 2 H2O + Orthophosphate (R04457, EC 2.5.1.78). Catalysed by 6,7-dimethyl-8-ribityllumazine synthase: AB3G31_07775, ribH (AB3G31_16490).
7) 6,7-Dimethyl-8-(D-ribityl)lumazine => Riboflavin. 2 6,7-Dimethyl-8-(D-ribityl)lumazine <=> Riboflavin + 5-Amino-6-(1-D-ribitylamino)uracil (R00066, EC 2.5.1.9). Catalysed by riboflavin synthase: AB3G31_11275.
8) Riboflavin => FMN. ATP + Riboflavin <=> ADP + FMN (R00549, EC 2.7.1.26). Catalysed by riboflavin kinase / FMN adenylyltransferase: AB3G31_04900.
9) FMN => FAD. ATP + FMN <=> Diphosphate + FAD (R00161, EC 2.7.7.2). Catalysed by riboflavin kinase / FMN adenylyltransferase: AB3G31_04900.

## Tetrahydrofolate biosynthesis, GTP => THF (module M00126, complete in this genome)
1) GTP => Formamidopyrimidine nucleoside triphosphate. GTP + H2O <=> Formamidopyrimidine nucleoside triphosphate (R00428, EC 3.5.4.16). Catalysed by GTP cyclohydrolase IA: folE (AB3G31_07675).
2) Formamidopyrimidine nucleoside triphosphate => 2,5-Diaminopyrimidine nucleoside triphosphate. Formamidopyrimidine nucleoside triphosphate + H2O <=> 2,5-Diaminopyrimidine nucleoside triphosphate + Formate (R05046, EC 3.5.4.16). Catalysed by GTP cyclohydrolase IA: folE.
3) 2,5-Diaminopyrimidine nucleoside triphosphate <=> 2,5-Diamino-6-(5'-triphosphoryl-3',4'-trihydroxy-2'-oxopentyl)-amino-4-oxopyrimidine (R05048, EC 3.5.4.16). Catalysed by GTP cyclohydrolase IA: folE.
4) 2,5-Diamino-6-(5'-triphosphoryl-3',4'-trihydroxy-2'-oxopentyl)-amino-4-oxopyrimidine => 7,8-Dihydroneopterin 3'-triphosphate. 7,8-Dihydroneopterin 3'-triphosphate + H2O <=> 2,5-Diamino-6-(5'-triphosphoryl-3',4'-trihydroxy-2'-oxopentyl)-amino-4-oxopyrimidine (R04639, EC 3.5.4.16). Catalysed by GTP cyclohydrolase IA: folE.
5) 7,8-Dihydroneopterin 3'-triphosphate => Dihydroneopterin phosphate. 7,8-Dihydroneopterin 3'-triphosphate + H2O <=> Dihydroneopterin phosphate + Diphosphate (R04638, EC 3.6.1.67). Catalysed by dihydroneopterin triphosphate diphosphatase: nudB (AB3G31_08335).
6) Dihydroneopterin phosphate => 7,8-Dihydroneopterin. Reaction R04621. No gene is listed for this step.
  Alternative to steps 5-6: 7,8-Dihydroneopterin 3'-triphosphate => 7,8-Dihydroneopterin. 7,8-Dihydroneopterin 3'-triphosphate + 3 H2O <=> 7,8-Dihydroneopterin + 3 Orthophosphate (R04620, EC 3.1.3.1). Catalysed by alkaline phosphatase D: AB3G31_08350.
7) 7,8-Dihydroneopterin => 6-(Hydroxymethyl)-7,8-dihydropterin. 7,8-Dihydroneopterin <=> Glycolaldehyde + 6-(Hydroxymethyl)-7,8-dihydropterin (R03504, EC 4.1.2.25). Catalysed by 7,8-dihydroneopterin aldolase/epimerase/oxygenase: AB3G31_18750.
8) 6-(Hydroxymethyl)-7,8-dihydropterin => 6-Hydroxymethyl-7,8-dihydropterin diphosphate. ATP + 6-(Hydroxymethyl)-7,8-dihydropterin <=> AMP + 6-Hydroxymethyl-7,8-dihydropterin diphosphate (R03503, EC 2.7.6.3). Catalysed by 2-amino-4-hydroxy-6-hydroxymethyldihydropteridine diphosphokinase: folK (AB3G31_07335).
9) From the product of step 7: 6-(Hydroxymethyl)-7,8-dihydropterin => Dihydropteroate. 6-(Hydroxymethyl)-7,8-dihydropterin + 4-Aminobenzoate <=> Dihydropteroate + H2O (R03066, EC 2.5.1.15). Catalysed by dihydropteroate synthase: folP (AB3G31_05260).
10) From the product of step 8: 6-Hydroxymethyl-7,8-dihydropterin diphosphate => Dihydropteroate. 6-Hydroxymethyl-7,8-dihydropterin diphosphate + 4-Aminobenzoate <=> Diphosphate + Dihydropteroate (R03067, EC 2.5.1.15). Catalysed by dihydropteroate synthase: folP.
11) Dihydropteroate => Dihydrofolate. ATP + Dihydropteroate + L-Glutamate <=> ADP + Orthophosphate + Dihydrofolate (R02237, EC 6.3.2.12, 6.3.2.17). Catalysed by dihydrofolate synthase / folylpolyglutamate synthase: folC (AB3G31_04045).
12) Dihydrofolate <=> Tetrahydrofolate. Tetrahydrofolate + NAD+ <=> Dihydrofolate + NADH + H+ (R00936, EC 1.5.1.3). Catalysed by dihydrofolate reductase: AB3G31_06725. Alternatively: Tetrahydrofolate + NADP+ <=> Dihydrofolate + NADPH + H+ (R00939, EC 1.5.1.3). Catalysed by dihydrofolate reductase: AB3G31_06725.

## Pyrimidine ribonucleotide biosynthesis, UMP => UDP/UTP,CDP/CTP (module M00052, complete in this genome)
1) UMP <=> UDP. ATP + UMP <=> ADP + UDP (R00158, EC 2.7.4.22). Catalysed by uridylate kinase: pyrH (AB3G31_05155).
2) UDP <=> UTP. ATP + UDP <=> ADP + UTP (R00156, EC 2.7.4.6). Catalysed by nucleoside-diphosphate kinase: ndk (AB3G31_09225).
3) UTP => CTP. ATP + UTP + Ammonia <=> ADP + Orthophosphate + CTP (R00571, EC 6.3.4.2). Catalysed by CTP synthase: AB3G31_13870. Alternatively: ATP + UTP + L-Glutamine + H2O <=> ADP + Orthophosphate + CTP + L-Glutamate (R00573, EC 6.3.4.2). Catalysed by CTP synthase: AB3G31_13870.
4) CTP <=> CDP. ATP + CDP <=> ADP + CTP (R00570, EC 2.7.4.6). Catalysed by nucleoside-diphosphate kinase: ndk.

## NAD biosynthesis, aspartate => quinolinate => NAD (module M00115, complete in this genome)
1) L-Aspartate => Iminoaspartate. L-Aspartate + Oxygen <=> Iminoaspartate + Hydrogen peroxide (R00481, EC 1.4.3.16). Catalysed by L-aspartate oxidase: nadB (AB3G31_20250).
2) Iminoaspartate => Quinolinate. Quinolinate + 2 H2O + Orthophosphate <=> Iminoaspartate + Glycerone phosphate (R04292, EC 2.5.1.72). Catalysed by quinolinate synthase: nadA (AB3G31_20240).
3) Quinolinate => Nicotinate D-ribonucleotide. Nicotinate D-ribonucleotide + Diphosphate + CO2 <=> Quinolinate + 5-Phospho-alpha-D-ribose 1-diphosphate (R03348, EC 2.4.2.19). Catalysed by nicotinate-nucleotide pyrophosphorylase (carboxylating): nadC (AB3G31_20235).
4) Nicotinate D-ribonucleotide => Deamino-NAD+. ATP + Nicotinate D-ribonucleotide <=> Diphosphate + Deamino-NAD+ (R03005, EC 2.7.7.18). Catalysed by nicotinate-nucleotide adenylyltransferase: nadD (AB3G31_10860).
5) Deamino-NAD+ => NAD+. ATP + Deamino-NAD+ + L-Glutamine + H2O <=> AMP + Diphosphate + NAD+ + L-Glutamate (R00257, EC 6.3.5.1). Catalysed by NAD+ synthase (glutamine-hydrolysing): AB3G31_13095.

## Coenzyme A biosynthesis, pantothenate => CoA (module M00120, complete in this genome)
1) Pantothenate => D-4'-Phosphopantothenate. ATP + Pantothenate <=> ADP + D-4'-Phosphopantothenate (R03018, EC 2.7.1.33). Catalysed by type III pantothenate kinase: AB3G31_19865.
2) D-4'-Phosphopantothenate => (R)-4'-Phosphopantothenoyl-L-cysteine. CTP + D-4'-Phosphopantothenate + L-Cysteine <=> CMP + Diphosphate + (R)-4'-Phosphopantothenoyl-L-cysteine (R04231, EC 6.3.2.5). Catalysed by phosphopantothenoylcysteine decarboxylase / phosphopantothenate---cysteine ligase: coaBC (AB3G31_13865).
3) (R)-4'-Phosphopantothenoyl-L-cysteine => Pantetheine 4'-phosphate. (R)-4'-Phosphopantothenoyl-L-cysteine <=> Pantetheine 4'-phosphate + CO2 (R03269, EC 4.1.1.36). Catalysed by phosphopantothenoylcysteine decarboxylase / phosphopantothenate---cysteine ligase: coaBC.
4) Pantetheine 4'-phosphate => Dephospho-CoA. ATP + Pantetheine 4'-phosphate <=> Diphosphate + Dephospho-CoA (R03035, EC 2.7.7.3). Catalysed by pantetheine-phosphate adenylyltransferase: coaD (AB3G31_18545).
5) Dephospho-CoA => CoA. ATP + Dephospho-CoA <=> ADP + CoA (R00130, EC 2.7.1.24). Catalysed by dephospho-CoA kinase: coaE (AB3G31_04335).

## Biotin biosynthesis, pimeloyl-ACP/CoA => biotin (module M00123, complete in this genome)
1) Pimeloyl-[acyl-carrier protein] => 8-Amino-7-oxononanoate. Pimeloyl-[acyl-carrier protein] + L-Alanine <=> 8-Amino-7-oxononanoate + Acyl-carrier protein + CO2 (R10124, EC 2.3.1.47). Catalysed by 8-amino-7-oxononanoate synthase: bioF (AB3G31_01840).
2) New starting compound: Pimeloyl-CoA => 8-Amino-7-oxononanoate. Pimeloyl-CoA + L-Alanine <=> 8-Amino-7-oxononanoate + CoA + CO2 (R03210, EC 2.3.1.47). Catalysed by 8-amino-7-oxononanoate synthase: bioF.
3) 8-Amino-7-oxononanoate => 7,8-Diaminononanoate. S-Adenosyl-L-methionine + 8-Amino-7-oxononanoate <=> S-Adenosyl-4-methylthio-2-oxobutanoate + 7,8-Diaminononanoate (R03231, EC 2.6.1.62). Catalysed by adenosylmethionine---8-amino-7-oxononanoate aminotransferase: bioA (AB3G31_01845).
4) 7,8-Diaminononanoate => Dethiobiotin. ATP + 7,8-Diaminononanoate + CO2 <=> ADP + Orthophosphate + Dethiobiotin (R03182, EC 6.3.3.3). Catalysed by dethiobiotin synthetase: bioD (AB3G31_01835).
5) Dethiobiotin => Biotin. Dethiobiotin + Sulfur donor + 2 S-Adenosyl-L-methionine + 2 e- + 2 H+ <=> Biotin + 2 L-Methionine + 2 5'-Deoxyadenosine (R01078, EC 2.8.1.6). Catalysed by biotin synthase: bioB (AB3G31_13755).

## Molybdenum cofactor biosynthesis, GTP => molybdenum cofactor (module M00880, complete in this genome)
1) GTP => (8S)-3',8-Cyclo-7,8-dihydroguanosine 5'-triphosphate. GTP + S-Adenosyl-L-methionine + Reduced acceptor <=> (8S)-3',8-Cyclo-7,8-dihydroguanosine 5'-triphosphate + 5'-Deoxyadenosine + L-Methionine + Acceptor (R09394, EC 4.1.99.22). Catalysed by GTP 3',8-cyclase: moaA (AB3G31_13690).
2) (8S)-3',8-Cyclo-7,8-dihydroguanosine 5'-triphosphate => Precursor Z. (8S)-3',8-Cyclo-7,8-dihydroguanosine 5'-triphosphate + H2O <=> Precursor Z + Diphosphate (R11372, EC 4.6.1.17). Catalysed by cyclic pyranopterin monophosphate synthase: moaC (AB3G31_01910).
3) Precursor Z => Molybdopterin. Precursor Z + 2 Thiocarboxy-[sulfur-carrier protein] <=> Molybdopterin + 2 Sulfur-carrier protein (R09395, EC 2.8.1.12). Catalysed by molybdopterin synthase catalytic subunit: AB3G31_05670.
4) Molybdopterin => Adenylated molybdopterin. ATP + Molybdopterin <=> Diphosphate + Adenylated molybdopterin (R09726, EC 2.7.7.75). Catalysed by molybdopterin adenylyltransferase: mog (AB3G31_07100).
5) Adenylated molybdopterin => Molybdoenzyme molybdenum cofactor. Adenylated molybdopterin + Molybdate <=> Molybdoenzyme molybdenum cofactor + AMP + H2O (R09735, EC 2.10.1.1). Catalysed by molybdopterin molybdotransferase: glp (AB3G31_04760).

## Adenine ribonucleotide biosynthesis, IMP => ADP,ATP (module M00049, complete in this genome)
1) IMP => N6-(1,2-Dicarboxyethyl)-AMP. GTP + IMP + L-Aspartate <=> GDP + Orthophosphate + N6-(1,2-Dicarboxyethyl)-AMP (R01135, EC 6.3.4.4). Catalysed by adenylosuccinate synthase: AB3G31_09300.
2) N6-(1,2-Dicarboxyethyl)-AMP => AMP. N6-(1,2-Dicarboxyethyl)-AMP <=> Fumarate + AMP (R01083, EC 4.3.2.2). Catalysed by adenylosuccinate lyase: purB (AB3G31_01880).
3) AMP => ADP. ATP + AMP <=> 2 ADP (R00127, EC 2.7.4.3). Catalysed by adenylate kinase: adk (AB3G31_14675).
4) ADP => ATP. ATP + NDP <=> ADP + Nucleoside triphosphate (R00331, EC 2.7.4.6). Catalysed by nucleoside-diphosphate kinase: ndk.

## Lipoic acid biosynthesis, plants and bacteria, octanoyl-ACP => dihydrolipoyl-E2/H (module M00881, complete in this genome)
1) Octanoyl-[acp] => [Lipoyl-carrier protein E2]-N6-octanoyl-L-lysine. Octanoyl-[acp] + Lipoyl-carrier protein E2 <=> [Lipoyl-carrier protein E2]-N6-octanoyl-L-lysine + Acyl-carrier protein (R12427, EC 2.3.1.181). Catalysed by lipoyl(octanoyl) transferase: lipB (AB3G31_20985).
2) [Lipoyl-carrier protein E2]-N6-octanoyl-L-lysine => Enzyme N6-(dihydrolipoyl)lysine. [Lipoyl-carrier protein E2]-N6-octanoyl-L-lysine + [Fe-S] cluster scaffold protein carrying a [4Fe-4S]2+ cluster + 2 S-Adenosyl-L-methionine + 2 Reduced [2Fe-2S] ferredoxin + 8 H+ <=> Enzyme N6-(dihydrolipoyl)lysine + [Fe-S] cluster scaffold protein + 2 Hydrogen sulfide + 4 Fe2+ + 2 L-Methionine + 2 5'-Deoxyadenosine + 2 Oxidized [2Fe-2S] ferredoxin (R12423, EC 2.8.1.8). Catalysed by lipoyl synthase: lipA (AB3G31_21030).
3) From the substrate of step 1: Octanoyl-[acp] => [Glycine cleavage system H]-N6-octanoyl-L-lysine. Octanoyl-[acp] + Glycine cleavage system H <=> [Glycine cleavage system H]-N6-octanoyl-L-lysine + Acyl-carrier protein (R12428, EC 2.3.1.181). Catalysed by lipoyl(octanoyl) transferase: lipB.
4) [Glycine cleavage system H]-N6-octanoyl-L-lysine => Dihydrolipoylprotein. [Glycine cleavage system H]-N6-octanoyl-L-lysine + [Fe-S] cluster scaffold protein carrying a [4Fe-4S]2+ cluster + 2 S-Adenosyl-L-methionine + 2 Reduced [2Fe-2S] ferredoxin + 8 H+ <=> Dihydrolipoylprotein + [Fe-S] cluster scaffold protein + 2 Hydrogen sulfide + 4 Fe2+ + 2 L-Methionine + 2 5'-Deoxyadenosine + 2 Oxidized [2Fe-2S] ferredoxin (R12424, EC 2.8.1.8). Catalysed by lipoyl synthase: lipA.

## Glutathione biosynthesis, glutamate => glutathione (module M00118, complete in this genome)
1) L-Glutamate => gamma-L-Glutamyl-L-cysteine. ATP + L-Glutamate + L-Cysteine <=> ADP + Orthophosphate + gamma-L-Glutamyl-L-cysteine (R00894, EC 6.3.2.2). Catalysed by glutamate---cysteine ligase: gshA (AB3G31_16265), gshA (AB3G31_20260).
2) gamma-L-Glutamyl-L-cysteine => Glutathione. ATP + gamma-L-Glutamyl-L-cysteine + Glycine <=> ADP + Orthophosphate + Glutathione (R00497, EC 6.3.2.3). Catalysed by glutathione synthase: gshB (AB3G31_20215).

## Cobalamin biosynthesis, anaerobic, uroporphyrinogen III => sirohydrochlorin => cobyrinate a,c-diamide (module M00924, partly present)
1) Uroporphyrinogen III => Precorrin 2. 2 S-Adenosyl-L-methionine + Uroporphyrinogen III <=> 2 S-Adenosyl-L-homocysteine + Precorrin 2 (R03194, EC 2.1.1.107). Catalysed by uroporphyrin-III C-methyltransferase: cobA (AB3G31_14545); uroporphyrin-III C-methyltransferase: AB3G31_04370.
2) Precorrin 2 => Sirohydrochlorin. Reaction R03947. No gene is listed for this step.
3) Sirohydrochlorin => Cobalt-sirohydrochlorin. Sirohydrochlorin + Cobalt ion <=> Cobalt-sirohydrochlorin + 2 H+ (R05807, EC 4.99.1.3). Catalysed by sirohydrochlorin cobaltochelatase: AB3G31_10360, AB3G31_17875.
4) Cobalt-sirohydrochlorin => Cobalt-factor III. Cobalt-sirohydrochlorin + S-Adenosyl-L-methionine <=> Cobalt-factor III + S-Adenosyl-L-homocysteine (R05808, EC 2.1.1.151). Catalysed by precorrin-2/cobalt-factor-2 C20-methyltransferase: cobI (AB3G31_17855).
5) Cobalt-factor III => Cobalt-precorrin 4. S-Adenosyl-L-methionine + Cobalt-factor III + Reduced acceptor <=> S-Adenosyl-L-homocysteine + Cobalt-precorrin 4 + Acceptor (R11580, EC 2.1.1.272). Catalysed by precorrin-3B C17-methyltransferase / cobalt-factor III methyltransferase: cobJ (AB3G31_17830).
6) Cobalt-precorrin 4 => Cobalt-precorrin 5A. Cobalt-precorrin 4 + S-Adenosyl-L-methionine <=> Cobalt-precorrin 5A + S-Adenosyl-L-homocysteine (R05810, EC 2.1.1.271). Catalysed by precorrin-4/cobalt-precorrin-4 C11-methyltransferase: cobM (AB3G31_17880).
7) Cobalt-precorrin 5A => Cobalt-precorrin 5B. Cobalt-precorrin 5A + H2O <=> Cobalt-precorrin 5B + Acetaldehyde (R07772, EC 3.7.1.12). Catalysed by cobalt-precorrin 5A hydrolase: AB3G31_17850.
8) Cobalt-precorrin 5B => Cobalt-precorrin 6. Cobalt-precorrin 5B + S-Adenosyl-L-methionine <=> Cobalt-precorrin 6 + S-Adenosyl-L-homocysteine (R07773, EC 2.1.1.195). Catalysed by cobalt-precorrin-5B (C1)-methyltransferase: AB3G31_17865.
9) Cobalt-precorrin 6 => Cobalt-dihydro-precorrin 6. Reaction R05812. No gene is listed for this step.
10) Cobalt-dihydro-precorrin 6 => Cobalt-precorrin 7. Cobalt-dihydro-precorrin 6 + S-Adenosyl-L-methionine <=> Cobalt-precorrin 7 + S-Adenosyl-L-homocysteine + CO2 (R07774, EC 2.1.1.196). Catalysed by precorrin-6B C5,15-methyltransferase / cobalt-precorrin-6B C5,C15-methyltransferase: cbiE (AB3G31_17860).
11) Cobalt-precorrin 7 => Cobalt-precorrin 8. Cobalt-precorrin 7 + S-Adenosyl-L-methionine <=> Cobalt-precorrin 8 + S-Adenosyl-L-homocysteine (R07775, EC 2.1.1.289). Catalysed by precorrin-6B C5,15-methyltransferase / cobalt-precorrin-6B C5,C15-methyltransferase: cbiE.
12) Cobalt-precorrin 8 <=> Cobyrinate (R05814, EC 5.4.99.60). Catalysed by precorrin-8X/cobalt-precorrin-8 methylmutase: AB3G31_17870.
13) Cobyrinate => Cob(II)yrinate a,c diamide. Cobyrinate + 2 L-Glutamine + 2 ATP + 2 H2O <=> Cob(II)yrinate a,c diamide + 2 L-Glutamate + 2 ADP + 2 Orthophosphate (R05815, EC 6.3.5.11). Catalysed by cobyrinic acid a,c-diamide synthase: AB3G31_17885.

## Pimeloyl-ACP biosynthesis, BioC-BioH pathway, malonyl-ACP => pimeloyl-ACP (module M00572, partly present)
1) Malonyl-[acyl-carrier protein] => Malonyl-[acp] methyl ester. S-Adenosyl-L-methionine + Malonyl-[acyl-carrier protein] <=> S-Adenosyl-L-homocysteine + Malonyl-[acp] methyl ester (R09543, EC 2.1.1.197). Catalysed by malonyl-CoA O-methyltransferase: AB3G31_18020.
